iYL1228 (SophiaSantos/DesignOptimizationMicrobialCommunities): Transport
Organism: Klebsiella pneumoniae subsp. pneumoniae MGH 78578
20 reactions and 9 genes.

1. NADH: quinone oxidoreductas, NQR-type (NADHNQR)
   4 H+ [cytoplasm] + Sodium [cytoplasm] + NADH [cytoplasm] + Ubiquinone-8 [cytoplasm] <-> NAD+ [cytoplasm] + Ubiquinol-8 [cytoplasm] + Sodium [periplasm] + 3 H+ [periplasm]
   Genes: KPN_00239 and KPN_00240 and KPN_00241 and KPN_00242 and KPN_00243 and KPN_00244

2. hydrogen transport diffusion (periplasm) (H2tpp)
   H2 [periplasm] <-> H2 [cytoplasm]
   Genes: KPN_SPONT

3. o2 transport via diffusion (periplasm) (O2tpp)
   O2 [periplasm] <-> O2 [cytoplasm]
   Genes: KPN_SPONT

4. iron (III) transport via ABC system (periplasm to cytoplasm) (FE3abcpp), EC 3.6.3.30
   ATP [cytoplasm] + H2O [cytoplasm] + Fe3+ [periplasm] -> H+ [cytoplasm] + Phosphate [cytoplasm] + ADP [cytoplasm] + Fe3+ [cytoplasm]

5. diacetyl transport out via proton antiport (DACTt3)
   H+ [extracellular] + Diacetyl [cytoplasm] -> H+ [cytoplasm] + Diacetyl [extracellular]

6. CO2 transporter via diffusion (periplasm) (CO2tpp)
   CO2 [periplasm] <-> CO2 [cytoplasm]
   Genes: KPN_SPONT

7. ethanol reversible transport via proton symport (periplasm) (ETOHt2rpp)
   Ethanol [periplasm] + H+ [periplasm] <-> H+ [cytoplasm] + Ethanol [cytoplasm]

8. (R,R)-butanediol transport (BTDt_RR)
   (R,R)-2,3-Butanediol [cytoplasm] <-> (R,R)-2,3-Butanediol [extracellular]

9. acetaldehyde reversible transport (periplasm) (ACALDtpp)
   Acetaldehyde [periplasm] <-> Acetaldehyde [cytoplasm]
   Genes: KPN_SPONT

10. Cellobiose transport via ATP transporter (CELLBabc)
   ATP [cytoplasm] + H2O [cytoplasm] + cellobiose [extracellular] -> H+ [cytoplasm] + cellobiose [cytoplasm] + Phosphate [cytoplasm] + ADP [cytoplasm]

11. L-cysteine uptake via ABC system (periplasm) (CYSabcpp), EC 3.6.3.21
   L-Cysteine [periplasm] + ATP [cytoplasm] + H2O [cytoplasm] -> H+ [cytoplasm] + L-Cysteine [cytoplasm] + Phosphate [cytoplasm] + ADP [cytoplasm]

12. inositol transport in via proton symport (INSTt2r)
   H+ [extracellular] + myo-Inositol [extracellular] <-> H+ [cytoplasm] + myo-Inositol [cytoplasm]

13. NMN transport via NMN glycohydrolase (periplasm) (NMNt7pp), EC 3.2.2.14
   NMN [periplasm] + H2O [cytoplasm] -> H+ [cytoplasm] + alpha-D-Ribose 5-phosphate [cytoplasm] + Nicotinamide [cytoplasm]

14. pyruvate reversible transport via proton symport (periplasm) (PYRt2rpp)
   Pyruvate [periplasm] + H+ [periplasm] <-> H+ [cytoplasm] + Pyruvate [cytoplasm]

15. phenylacetaldehyde reversible transport via proton symport (periplasm) (PACALDt2rpp)
   H+ [periplasm] + Phenylacetaldehyde [periplasm] <-> H+ [cytoplasm] + Phenylacetaldehyde [cytoplasm]

16. acetate reversible transport via proton symport (periplasm) (ACt2rpp)
   Acetate [periplasm] + H+ [periplasm] <-> H+ [cytoplasm] + Acetate [cytoplasm]

17. Citrate transport via acetate antiport (CITACt)
   Citrate [extracellular] + Acetate [cytoplasm] -> Citrate [cytoplasm] + Acetate [extracellular]
   Genes: KPN_00055

18. arabinose modified core oligosaccharide lipid A transport via vector (periplasm to extracellular) (ACOLIPAtex)
   4-Amino-4-deoxy-L-arabinose modified core oligosaccharide lipid A [periplasm] -> 4-Amino-4-deoxy-L-arabinose modified core oligosaccharide lipid A [extracellular]

19. succinate transport out via proton antiport (periplasm) (SUCCt3pp)
   H+ [periplasm] + Succinate [cytoplasm] -> Succinate [periplasm] + H+ [cytoplasm]

20. Cyanide sulfurtransferase (periplasmic) (CYANSTpp), EC 2.8.1.1
   Thiosulfate + Hydrogen cyanide -> Sulfite + Thiocyanate + H+  (periplasm)
   Genes: KPN_01213